16bestgem Ectocarpus sp7: phosphopantothenate biosynthesis I
Organism: Ectocarpus
4 reactions and 9 genes.

- a 5,10-methylenetetrahydrofolate + 3-methyl-2-oxobutanoate + H2O ⇌ 2-dehydropantoate + a tetrahydrofolate in the cytosol. 5,10-Methylenetetrahydrofolate:3-methyl-2-oxobutanoate, encoded by (Ec_01_001700_1) or (Ec_12_004720_1).
- 2-dehydropantoate + NADPH + H+ → NADP+ + (R)-pantoate in the cytosol. (R)-Pantoate:NADP+ 2-oxidoreductase, encoded by (Ec_10_006360_1) or (Ec_10_004870_1) or (Ec_14_006010_1) or (Ec_20_001560_1).
- β-alanine + (R)-pantoate + ATP → H+ + (R)-pantothenate + diphosphate + AMP in the cytosol. (R)-Pantoate:beta-alanine ligase (AMP-forming), encoded by Ec_12_004720_1.
- (R)-pantothenate + ATP → H+ + (R)-4'-phosphopantothenate + ADP in the cytosol. ATP:pantothenate 4'-phosphotransferase, encoded by (Ec_13_002920_1) or (Ec_11_006230_1) or (Ec_01_003730_1).

Genes: Ec_10_006360_1, Ec_10_004870_1, Ec_14_006010_1, Ec_20_001560_1, Ec_01_001700_1, Ec_12_004720_1, Ec_13_002920_1, Ec_11_006230_1, Ec_01_003730_1